# beta-Lactam resistance - Methylobacterium sp. NMS14P
KEGG pathway mens01501
Organism: Methylobacterium sp. NMS14P (Prokaryotes > Bacteria > Alphaproteobacteria > Methylobacterium)
Genes are placed on KEGG's reference pathway by orthology. The organism may not use every step.
Only part of this genome's gene assignments is listed here.
Class: Human Diseases > Drug resistance: antimicrobial

The beta-lactam antibiotics are the most widely used group of antibiotics, which exert their effect by interfering with the structural crosslinking of peptidoglycans in bacterial cell walls. Over the past decades, a rapid increase in the number of beta-lactam-resistant clinical isolates is observed. Bacterial resistance to beta-lactam antibiotics can be achieved by any of the following strategies: producing inactivating enzymes called beta-lactamases, altering the beta-lactam targets of penicillin-binding proteins (PBPs), reducing transport of beta-lactams into the periplasmic space via changes in porins, and using the mechanisms for exclusion of beta-lactams by way of efflux pumps. Resistance may result from intrinsic properties of organisms, through gene mutations, and through plasmid- and transposon-specified genes.

## Interactions and regulation (reference wiring, genes placed by orthology)
- Key: -> activation, -| inhibition, => induced expression, =| repressed expression, --- binding, -+- dissociation, ..> indirect effect, -/- lost interaction, ... state change.
- bla -| beta-Lactam antibiotics
- beta-Lactam antibiotics -| LOK46_17105 [mrcA]; LOK46_12710 [ftsI]
- beta-Lactam antibiotics -> LOK46_15585 [oppA] (indirect effect)
- LOK46_15585 [oppA] -> nagZ (indirect effect)

## Genes
- nagZ (LOK46_14985): beta-N-acetylhexosaminidase [K01207; EC 3.2.1.52]
- LOK46_12710: penicillin-binding protein 2 [K03587; EC 3.4.16.4]
- LOK46_17105: penicillin-binding protein [K05366; EC 2.4.99.28, 3.4.16.4]
- LOK46_15585: peptide ABC transporter substrate-binding protein [K15580]
- bla (LOK46_22250): beta-lactamase class A [K17836; EC 3.5.2.6]
